A KEGG organism pathway
Organism: Roseiflexus sp. RS-1 (Prokaryotes > Bacteria > Chloroflexota > Roseiflexus)
Projected from a reference pathway through KEGG orthologs, so not all of it need apply to this organism.

Reaction sequence 1:
Step 1: D-Fructose 6-phosphate <=> D-Mannose 6-phosphate. D-Mannose 6-phosphate <=> D-Fructose 6-phosphate (R00772, EC 5.3.1.8). Catalysed by mannose-6-phosphate isomerase: RoseRS_3802.
Step 2: D-Mannose 6-phosphate <=> D-Mannose 1-phosphate (R01818, EC 5.4.2.8). Catalysed by phosphomannomutase: RoseRS_0222, RoseRS_2652, RoseRS_4124; mannose-1-phosphate guanylyltransferase / phosphomannomutase: RoseRS_4397.
Step 3: D-Mannose 1-phosphate => GDP-mannose. GTP + D-Mannose 1-phosphate <=> Diphosphate + GDP-mannose (R00885, EC 2.7.7.13). Catalysed by mannose-1-phosphate guanylyltransferase: RoseRS_1852, RoseRS_3884; mannose-1-phosphate guanylyltransferase / phosphomannomutase: RoseRS_4397.
Step 4: GDP-mannose => GDP-4-dehydro-6-deoxy-D-mannose. GDP-mannose <=> GDP-4-dehydro-6-deoxy-D-mannose + H2O (R00888, EC 4.2.1.47). Catalysed by GDPmannose 4,6-dehydratase: RoseRS_3928.
Step 5: GDP-4-dehydro-6-deoxy-D-mannose => GDP-4-amino-4,6-dideoxy-alpha-D-mannose. GDP-4-amino-4,6-dideoxy-alpha-D-mannose + 2-Oxoglutarate <=> GDP-4-dehydro-6-deoxy-D-mannose + L-Glutamate (R10460, EC 2.6.1.102). Catalysed by perosamine synthetase: RoseRS_3652, RoseRS_4166.

Reaction sequence 2:
Step 1: D-Glucose 1-phosphate => dTDP-glucose. dTTP + D-Glucose 1-phosphate <=> Diphosphate + dTDP-glucose (R02328, EC 2.7.7.24). Catalysed by glucose-1-phosphate thymidylyltransferase: RoseRS_0881, RoseRS_4128.
Step 2: dTDP-glucose => dTDP-4-oxo-6-deoxy-D-glucose. dTDP-glucose <=> dTDP-4-oxo-6-deoxy-D-glucose + H2O (R06513, EC 4.2.1.46). Catalysed by dTDP-glucose 4,6-dehydratase: RoseRS_1611, RoseRS_3579.
Step 3: dTDP-4-oxo-6-deoxy-D-glucose <=> dTDP-4-dehydro-beta-L-rhamnose (R06514, EC 5.1.3.13). Catalysed by dTDP-4-dehydrorhamnose 3,5-epimerase: RoseRS_4097.
Step 4: dTDP-4-dehydro-beta-L-rhamnose => dTDP-L-rhamnose. dTDP-L-rhamnose + NADP+ <=> dTDP-4-dehydro-beta-L-rhamnose + NADPH + H+ (R02777, EC 1.1.1.133). Catalysed by dTDP-4-dehydrorhamnose reductase: RoseRS_1416, RoseRS_4601.

Reaction sequence 3:
Step 1: GDP-mannose => GDP-4-dehydro-6-deoxy-D-mannose. Reaction R00888 (RoseRS_3928), as in step 4 of reaction sequence 1.
Step 2: GDP-4-dehydro-6-deoxy-D-mannose => GDP-6-deoxy-D-mannose. GDP-6-deoxy-D-mannose + NAD+ <=> GDP-4-dehydro-6-deoxy-D-mannose + NADH + H+ (R03397, EC 1.1.1.281). Catalysed by GDP-4-dehydro-6-deoxy-D-mannose reductase: RoseRS_1853, RoseRS_3655, RoseRS_4076. Alternatively: GDP-6-deoxy-D-mannose + NADP+ <=> GDP-4-dehydro-6-deoxy-D-mannose + NADPH + H+ (R03399, EC 1.1.1.281). Catalysed by GDP-4-dehydro-6-deoxy-D-mannose reductase: RoseRS_1853, RoseRS_3655, RoseRS_4076.

Reaction sequence 4:
Step 1: alpha-D-Galactose => alpha-D-Galactose 1-phosphate. ATP + alpha-D-Galactose <=> ADP + alpha-D-Galactose 1-phosphate (R01092, EC 2.7.1.6). Catalysed by galactokinase: RoseRS_3819.
Step 2: alpha-D-Galactose 1-phosphate => UDP-alpha-D-galactose. UDP-glucose + alpha-D-Galactose 1-phosphate <=> D-Glucose 1-phosphate + UDP-alpha-D-galactose (R00955, EC 2.7.7.12). Catalysed by UDPglucose--hexose-1-phosphate uridylyltransferase: RoseRS_2890, RoseRS_3828.

Reaction sequence 5:
Step 1: UDP-glucose => UDP-glucuronate. UDP-glucose + H2O + 2 NAD+ <=> UDP-glucuronate + 2 NADH + 2 H+ (R00286, EC 1.1.1.22). Catalysed by UDPglucose 6-dehydrogenase: RoseRS_1617.
Step 2: UDP-glucuronate <=> UDP-D-galacturonate (R01385, EC 5.1.3.6). Catalysed by UDP-glucuronate 4-epimerase: RoseRS_0359, RoseRS_3581.

Reaction sequence 6 (genes listed for only part of it):
Step 1: D-Fructose 6-phosphate => D-Glucosamine 6-phosphate. L-Glutamine + D-Fructose 6-phosphate <=> L-Glutamate + D-Glucosamine 6-phosphate (R00768, EC 2.6.1.16). Catalysed by glutamine---fructose-6-phosphate transaminase (isomerizing): RoseRS_2367, RoseRS_4064.
Step 2: D-Glucosamine 6-phosphate => alpha-D-Glucosamine 1-phosphate. Reaction R02060. No gene is listed for this step.
Step 3: alpha-D-Glucosamine 1-phosphate => N-Acetyl-alpha-D-glucosamine 1-phosphate. Acetyl-CoA + alpha-D-Glucosamine 1-phosphate <=> CoA + N-Acetyl-alpha-D-glucosamine 1-phosphate (R05332, EC 2.3.1.157). Catalysed by bifunctional UDP-N-acetylglucosamine pyrophosphorylase / glucosamine-1-phosphate N-acetyltransferase: RoseRS_4393.
Step 4: N-Acetyl-alpha-D-glucosamine 1-phosphate => UDP-N-acetyl-alpha-D-glucosamine. UTP + N-Acetyl-alpha-D-glucosamine 1-phosphate <=> Diphosphate + UDP-N-acetyl-alpha-D-glucosamine (R00416, EC 2.7.7.23). Catalysed by bifunctional UDP-N-acetylglucosamine pyrophosphorylase / glucosamine-1-phosphate N-acetyltransferase: RoseRS_4393.
Step 5: UDP-N-acetyl-alpha-D-glucosamine => UDP-N-acetyl-3-(1-carboxyvinyl)-D-glucosamine. Phosphoenolpyruvate + UDP-N-acetyl-alpha-D-glucosamine <=> UDP-N-acetyl-3-(1-carboxyvinyl)-D-glucosamine + Orthophosphate (R00660, EC 2.5.1.7). Catalysed by UDP-N-acetylglucosamine 1-carboxyvinyltransferase: RoseRS_0212.
Step 6: UDP-N-acetyl-3-(1-carboxyvinyl)-D-glucosamine => UDP-N-acetylmuramate. UDP-N-acetylmuramate + NAD+ <=> UDP-N-acetyl-3-(1-carboxyvinyl)-D-glucosamine + NADH + H+ (R03191, EC 1.3.1.98). Catalysed by UDP-N-acetylmuramate dehydrogenase: RoseRS_3790. Alternatively: UDP-N-acetylmuramate + NADP+ <=> UDP-N-acetyl-3-(1-carboxyvinyl)-D-glucosamine + NADPH + H+ (R03192, EC 1.3.1.98). Catalysed by UDP-N-acetylmuramate dehydrogenase: RoseRS_3790.

Reaction sequence 7 (genes listed for only part of it):
Step 1: UDP-N-acetyl-alpha-D-glucosamine => UDP-N-acetyl-2-amino-2-deoxy-D-glucuronate. UDP-N-acetyl-alpha-D-glucosamine + 2 NAD+ + H2O <=> UDP-N-acetyl-2-amino-2-deoxy-D-glucuronate + 2 NADH + 2 H+ (R00421, EC 1.1.1.136). Catalysed by UDP-N-acetyl-D-glucosamine dehydrogenase: RoseRS_2396.
Step 2: UDP-N-acetyl-2-amino-2-deoxy-D-glucuronate => UDP-2-acetamido-2-deoxy-alpha-D-ribo-hex-3-uluronate. UDP-N-acetyl-2-amino-2-deoxy-D-glucuronate + NAD+ <=> UDP-2-acetamido-2-deoxy-alpha-D-ribo-hex-3-uluronate + NADH + H+ (R10140, EC 1.1.1.335). Catalysed by UDP-N-acetyl-2-amino-2-deoxyglucuronate dehydrogenase: RoseRS_2681.
Step 3: UDP-2-acetamido-2-deoxy-alpha-D-ribo-hex-3-uluronate => UDP-2-acetamido-3-amino-2,3-dideoxy-alpha-D-glucuronate. Reaction R10141. No gene is listed for this step.
Step 4: UDP-2-acetamido-3-amino-2,3-dideoxy-alpha-D-glucuronate => UDP-2,3-diacetamido-2,3-dideoxy-alpha-D-glucuronate. Acetyl-CoA + UDP-2-acetamido-3-amino-2,3-dideoxy-alpha-D-glucuronate <=> CoA + UDP-2,3-diacetamido-2,3-dideoxy-alpha-D-glucuronate (R10100, EC 2.3.1.201). Catalysed by UDP-2-acetamido-3-amino-2,3-dideoxy-glucuronate N-acetyltransferase: RoseRS_1724, RoseRS_4429.
Step 5: UDP-2,3-diacetamido-2,3-dideoxy-alpha-D-glucuronate <=> UDP-2,3-diacetamido-2,3-dideoxy-alpha-D-mannuronate (R09600, EC 5.1.3.23). Catalysed by UDP-GlcNAc3NAcA epimerase: RoseRS_4430.

Reaction sequence 8 (genes listed for only part of it):
Step 1: Sedoheptulose 7-phosphate <=> D-glycero-alpha-D-manno-Heptose 7-phosphate (R09769, EC 5.3.1.28). Catalysed by D-sedoheptulose 7-phosphate isomerase: RoseRS_2381, RoseRS_3171.
Step 2: D-glycero-alpha-D-manno-Heptose 7-phosphate => D-glycero-alpha-D-manno-Heptose 1,7-bisphosphate. D-glycero-alpha-D-manno-Heptose 7-phosphate + ATP <=> D-glycero-alpha-D-manno-Heptose 1,7-bisphosphate + ADP (R09770, EC 2.7.1.168). Catalysed by D-glycero-alpha-D-manno-heptose-7-phosphate kinase: RoseRS_0952, RoseRS_1374, RoseRS_4217.
Step 3: D-glycero-alpha-D-manno-Heptose 1,7-bisphosphate => D-glycero-alpha-D-manno-Heptose 1-phosphate. D-glycero-alpha-D-manno-Heptose 1,7-bisphosphate + H2O <=> D-glycero-alpha-D-manno-Heptose 1-phosphate + Orthophosphate (R09771, EC 3.1.3.83). Catalysed by D-glycero-D-manno-heptose 1,7-bisphosphate phosphatase: RoseRS_4218.
Step 4: D-glycero-alpha-D-manno-Heptose 1-phosphate => GDP-D-glycero-alpha-D-manno-heptose. Reaction R09772. No gene is listed for this step.

Further reactions:
- Sedoheptulose 7-phosphate <=> D-glycero-beta-D-manno-Heptose 7-phosphate (R05645, EC 5.3.1.28). Catalysed by D-sedoheptulose 7-phosphate isomerase: RoseRS_2381, RoseRS_3171.
- D-glycero-beta-D-manno-Heptose 1,7-bisphosphate => D-glycero-beta-D-manno-Heptose 1-phosphate. D-glycero-beta-D-manno-Heptose 1,7-bisphosphate + H2O <=> D-glycero-beta-D-manno-Heptose 1-phosphate + Orthophosphate (R05647, EC 3.1.3.82). Catalysed by D-glycero-D-manno-heptose 1,7-bisphosphate phosphatase: RoseRS_4218.
- D-Glucose 1-phosphate => CDP-glucose. CTP + D-Glucose 1-phosphate <=> Diphosphate + CDP-glucose (R00956, EC 2.7.7.33). Catalysed by glucose-1-phosphate cytidylyltransferase: RoseRS_2384.
- alpha-D-Glucose => alpha-D-Glucose 6-phosphate. ATP + alpha-D-Glucose <=> ADP + alpha-D-Glucose 6-phosphate (R01786, EC 2.7.1.2). Catalysed by glucokinase: RoseRS_2512, RoseRS_2764, RoseRS_3170.
- UDP-N-acetyl-alpha-D-glucosamine <=> UDP-N-acetyl-D-mannosamine (R00420, EC 5.1.3.14). Catalysed by UDP-N-acetylglucosamine 2-epimerase (non-hydrolysing): RoseRS_1131.
- UDP-glucose <=> UDP-alpha-D-galactose (R00291, EC 5.1.3.2). Catalysed by UDP-glucose 4-epimerase: RoseRS_0081, RoseRS_1509, RoseRS_2395, RoseRS_3869, RoseRS_4100.
- D-Glucose 1-phosphate => ADP-glucose. ATP + D-Glucose 1-phosphate <=> Diphosphate + ADP-glucose (R00948, EC 2.7.7.27). Catalysed by glucose-1-phosphate adenylyltransferase: RoseRS_3698, RoseRS_3699.
- alpha-D-Glucose 6-phosphate <=> D-Fructose 6-phosphate (R13199, EC 5.3.1.9). Catalysed by glucose-6-phosphate isomerase: RoseRS_4356.
- UDP-glucose => UDP-6-sulfoquinovose. UDP-glucose + Sulfite <=> UDP-6-sulfoquinovose + H2O (R05775, EC 3.13.1.1). Catalysed by UDP-sulfoquinovose synthase: RoseRS_0861.
- D-Fructose => D-Fructose 6-phosphate. ATP + D-Fructose <=> ADP + D-Fructose 6-phosphate (R00760, EC 2.7.1.4). Catalysed by fructokinase: RoseRS_3455.

This pathway is Biosynthesis of nucleotide sugars - Roseiflexus sp. RS-1.
KEGG pathway rrs01250
Class: Pathway map

Modules complete in this genome:
- UDP-Gal biosynthesis, Gal => UDP-Gal (M00554)
- dTDP-L-Rha biosynthesis, Glc-1P => dTDP-L-Rha (M00793)
- UDP-GlcA/GalA biosynthesis, UDP-Glc => UDP-GlcA => UDP-GalA (M00999)
- GDP-D-Rha4N biosynthesis, Fru-6P => GDP-D-Rha4N (M01006)
- GDP-Man biosynthesis, Fru-6P => GDP-Man (M01000)
- GDP-D-Rha biosynthesis, GDP-Man => GDP-D-Rha (M01018)
